Fructose and mannose metabolism - Rickettsia rickettsii Colombia
KEGG pathway rrc00051
Organism: Rickettsia rickettsii Colombia (Prokaryotes > Bacteria > Alphaproteobacteria > Rickettsia)
Derived from the reference map by orthology, which does not show that the pathway is active here.
Class: Metabolism > Carbohydrate metabolism

GDP-Man biosynthesis, Man => GDP-Man (module M01015, partly present):
(1) D-Mannose => D-Mannose 6-phosphate. Reaction R01326. No gene is listed for this step.
(2) D-Mannose 6-phosphate <=> D-Mannose 1-phosphate (R01818, EC 5.4.2.8). Catalysed by phosphomannomutase: RPL_03720.
(3) D-Mannose 1-phosphate => GDP-mannose. GTP + D-Mannose 1-phosphate <=> Diphosphate + GDP-mannose (R00885, EC 2.7.7.13). Catalysed by mannose-1-phosphate guanylyltransferase: RPL_05780.

Further reactions:
  D-Allose 6-phosphate <=> D-Allulose 6-phosphate (R09030, EC 5.3.1.6). Catalysed by ribose 5-phosphate isomerase B: RPL_02265.
